One subsystem of AGORA2 Streptococcus pneumoniae GA47502, a genome-scale metabolic model of Streptococcus pneumoniae GA47502, version 2.01: 11 reactions and 12 genes.

- D-Erythrose 4-phosphate + H2O + Phosphoenolpyruvate => 2-Dehydro-3-deoxy-D-arabino-heptonate 7-phosphate + phosphate in the cytosol. 3-deoxy-D-arabino-heptulosonate 7-phosphate synthetase (EC 4.1.2.15), encoded by unknown gene and (SPAR98_RS12270 or SPAR98_RS12275) and unknown gene.
- 2-Dehydro-3-deoxy-D-arabino-heptonate 7-phosphate => 3-Dehydroquinate + phosphate in the cytosol. 3-dehydroquinate synthase (EC 4.2.3.4), encoded by SPAR98_RS10635.
- 3-Dehydroquinate => 3-Dehydroshikimate + H2O in the cytosol. 3-dehydroquinate dehydratase, irreversible (EC 4.2.1.10), encoded by SPAR98_RS10645.
- 3-Dehydroshikimate + H+ + NADPH <=> NADP+ + Shikimate in the cytosol. shikimate dehydrogenase (EC 1.1.1.25), encoded by SPAR98_RS10640.
- ATP + Shikimate => ADP + H+ + Shikimate 5-phosphate in the cytosol. shikimate kinase (EC 2.7.1.71), encoded by 760839.3.1452_1.peg.
- Phosphoenolpyruvate + Shikimate 5-phosphate <=> 5-O-(1-Carboxyvinyl)-3-phosphoshikimate + phosphate in the cytosol. 3-phosphoshikimate 1-carboxyvinyltransferase (EC 2.5.1.19), encoded by 760839.3.1453_6.peg.
- 5-O-(1-Carboxyvinyl)-3-phosphoshikimate => chorismate + phosphate in the cytosol. chorismate synthase (EC 4.2.3.5), encoded by 760839.3.1456_9.peg.
- chorismate => Prephenate in the cytosol. chorismate mutase (EC 5.4.99.5), encoded by 760839.3.1329_10.peg.
- L-Arogenate + Oxaloacetate <=> L-aspartate + Prephenate in the cytosol. L-arogenate:2-oxoglutarate aminotransferase (EC 2.6.1.57), encoded by 760839.3.1625_21.peg or 760839.3.78_18.peg.
- H+ + Prephenate => CO2 + H2O + keto-phenylpyruvate in the cytosol. prephenate dehydratase (EC 4.2.1.51), encoded by 760839.3.1451_13.peg.
- 2-Oxoglutarate + L-phenylalanine <=> L-glutamate + keto-phenylpyruvate in the cytosol. Phenylalanine Transaminase (EC 2.6.1.1, 2.6.1.42, 2.6.1.5, 2.6.1.57, 2.6.1.58, 2.6.1.9), encoded by 760839.3.1625_21.peg or 760839.3.78_18.peg.

Genes: 760839.3.1329_10.peg, 760839.3.1456_9.peg, SPAR98_RS12270, SPAR98_RS12275, SPAR98_RS10635, SPAR98_RS10645, 760839.3.1625_21.peg, 760839.3.78_18.peg, 760839.3.1451_13.peg, 760839.3.1453_6.peg, SPAR98_RS10640, 760839.3.1452_1.peg

Subsystem: Phenylalanine metabolism